One subsystem of output_pathwaytools_HS (PaulineGHG/aucomana), a genome-scale metabolic model of an organism or community that the file does not name: 3 reactions and 3 genes.

reaction | equation | compartment | EC | gene rule | PMID
cyanate hydratase | cyanate + H+ + hydrogencarbonate => carbamate + CO2 | cytosol | - | EcHS_A0405 | -
cyanase | carbamate + 2 H+ => CO2 + ammonium | cytosol | - | - | -
carbonic anhydrase | hydrogencarbonate + H+ <=> CO2 + H2O | cytosol | - | (EcHS_A0130) or (EcHS_A0404) | -

Subsystem: cyanate degradation